KBase model GCF_001421015.2: Histidine metabolism
Organism: Paenibacillus bovis
11 reactions and 15 genes.
The model file names no subsystems; reactions are grouped by the subsystem or pathway that their identifiers have in BiGG, VMH, KEGG or MetaCyc, so a group may be only a fragment of its pathway.

reaction | equation | compartment | EC | gene rule | PMID
rxn02320_c0: 5-Amino-2-oxopentanoate:2-oxoglutarate aminotransferase | 2-Oxoglutarate + L-histidinol-phosphate <=> L-Glutamate + imidazole acetol-phosphate | cytosol | 2.6.1.9 | AR543_RS16590 | -
rxn00789_c0: 1-(5-phospho-D-ribosyl)-ATP:diphosphate phospho-alpha-D-ribosyl-transferase | ATP + PRPP => PPi + H+ + Phosphoribosyl-ATP | cytosol | 2.4.2.17 | AR543_RS03545 or AR543_RS03540 | -
rxn02834_c0: Phosphoribosyl-ATP pyrophosphohydrolase | H2O + Phosphoribosyl-ATP => PPi + 2 H+ + Phosphoribosyl-AMP | cytosol | 3.6.1.31 | AR543_RS03575 | -
rxn02835_c0: 1-(5-phospho-D-ribosyl)-AMP 1,6-hydrolase | H2O + Phosphoribosyl-AMP <=> phosphoribosylformiminoaicar-phosphate | cytosol | 3.5.4.19 | AR543_RS03575 | -
rxn03175_c0: N-(5'-Phospho-D-ribosylformimino)-5-amino-1- (5''-phospho-D-ribosyl)-4-imidazolecarboxamide ketol-isomerase | H+ + phosphoribosylformiminoaicar-phosphate <=> phosphoribulosylformimino-AICAR-phosphate | cytosol | 5.3.1.16 | AR543_RS03565 | -
rxn03135_c0: Imidazole-glycerol-3-phosphate synthase | L-Glutamine + phosphoribulosylformimino-AICAR-phosphate => L-Glutamate + 2 H+ + D-erythro-imidazol-glycerol-phosphate + AICAR | cytosol | 2.4.2.-, 4.1.3.-, 4.3.2.10 | AR543_RS03570 and AR543_RS03560 | -
rxn02473_c0: D-erythro-1-(Imidazol-4-yl)glycerol 3-phosphate hydro-lyase | D-erythro-imidazol-glycerol-phosphate => H2O + imidazole acetol-phosphate | cytosol | 4.2.1.19 | AR543_RS03555 | -
rxn02160_c0: L-Histidinol-phosphate phosphohydrolase | H2O + L-histidinol-phosphate => Phosphate + L-Histidinol | cytosol | 3.1.3.15 | AR543_RS03580 | -
rxn02159_c0: L-Histidinol:NAD+ oxidoreductase | NAD + L-Histidinol <=> NADH + H+ + L-Histidinal | cytosol | 1.1.1.23 | AR543_RS03550 | -
rxn00863_c0: L-Histidinal:NAD+ oxidoreductase | H2O + NAD + L-Histidinal => NADH + 2 H+ + L-Histidine | cytosol | 1.1.1.23 | AR543_RS03550 | -
rxn02853_c0: Imidazole acetaldehyde:NAD+ oxidoreductase | H2O + NAD + Imidazole acetaldehyde => NADH + 2 H+ + 4-Imidazoleacetate | cytosol | 1.2.1.3 | AR543_RS13570 and AR543_RS04715 and AR543_RS12395 and AR543_RS02665 and AR543_RS14195 | -